One subsystem of Geobacter sulfurreducens PCA (Dengtongchu/Genome-metabolic-model), a genome-scale metabolic model of Geobacter sulfurreducens PCA: 6 reactions.
The model file names no subsystems; reactions are grouped by the subsystem or pathway that their identifiers have in BiGG, VMH, KEGG or MetaCyc, so a group may be only a fragment of its pathway.

- (3S)-3,6-Diaminohexanoate => (3S,5S)-3,5-diaminohexanoate + H+ in the cytosol. DH36M, no gene assigned.
- (3S,5S)-3,5-diaminohexanoate + H2O + NAD+ => (S)-5-amino-3-oxohexanoate + NADH + Ammonium in the cytosol. DH35O, no gene assigned.
- (S)-5-amino-3-oxohexanoate + Acetyl-CoA + 3 H+ => L-3-aminobutyryl-CoA + Acetoacetate in the cytosol. A53C, no gene assigned.
- L-3-aminobutyryl-CoA + H+ => Crotonyl-CoA + Ammonium in the cytosol. AB3CL, no gene assigned.
- Acetoacetate + Butanoyl-CoA => Acetoacetyl-CoA + Butyrate (n-C4:0) in the cytosol. BUTCT2, no gene assigned.
- Glutaryl-CoA mitochondria <=> Crotonoyl-CoA + CO2 + H+ in the cytosol. GCDH, no gene assigned.

Subsystem: Lysine degradation